One subsystem of EMBL GEMs Alistipes shahii WAL 8301, a genome-scale metabolic model of Alistipes shahii WAL 8301: 3 reactions and 1 gene.
The model file names no subsystems; reactions are grouped by the subsystem or pathway that their identifiers have in BiGG, VMH, KEGG or MetaCyc, so a group may be only a fragment of its pathway.

1. 5 carboxymethyl 2 hydroxymuconate delta isomerase, EC 5.3.3.10
   5-Carboxymethyl-2-hydroxymuconate → 5-Carboxy-2-oxohept-3-enedioate  (cytosol)

2. 2-hydroxyhepta-2,4-diene-1,7-dioate isomerase
   2-Hydroxyhepta-2-4-dienedioate ⇌ 2-Oxohept-3-ene-1,7-dioate  (cytosol)
   Genes: NQ492_RS07130 [WP_015546974_1]

3. 2-oxo-hept-3-ene-1,7-dioate hydratase, EC 4.2.1.-
   H2O + 2-Oxohept-3-ene-1,7-dioate → 2,4-Dihydroxyhept-2-enedioate  (cytosol)

Subsystem: Tyrosine metabolism